Pathway: Protein export - Anaplasma marginale St. Maries
KEGG pathway ama03060
Organism: Anaplasma marginale St. Maries (Prokaryotes > Bacteria > Alphaproteobacteria > Anaplasma)
Genes are placed on KEGG's reference pathway by orthology. The organism may not use every step.
Class: Genetic Information Processing > Folding, sorting and degradation

Genes
secA (AM1120): preprotein translocase subunit SecA [K03070; EC 7.4.2.8]
secB (AM114): preprotein translocase subunit SecB [K03071]
secD (AM1245): preprotein translocase subunit SecD [K03072]
AM255: preprotein translocase subunit SecE [K03073]
secF (AM1197): preprotein translocase subunit SecF [K03074]
AM019: preprotein translocase subunit SecG [K03075]
secY (AM892): preprotein translocase subunit SecY [K03076]
lepB (AM708): signal peptidase I [K03100; EC 3.4.21.89]
lspA (AM1081): signal peptidase II [K03101; EC 3.4.23.36]
ffh (AM839): signal recognition particle subunit SRP54 [K03106; EC 3.6.5.4]
ftsY (AM1129): fused signal recognition particle receptor [K03110]
tatC (AM740): sec-independent protein translocase protein TatC [K03118]
yajC (AM1012): preprotein translocase subunit YajC [K03210]
yidC (AM460): YidC/Oxa1 family membrane protein insertase [K03217]
